One subsystem of AGORA2 Mycobacterium abscessus 5S 0817, a genome-scale metabolic model of Mycobacterium abscessus 5S 0817, version 2.01: 23 reactions and 28 genes.
Reactions are grouped by the subsystem they have in other AGORA2 strains.

reaction | equation | compartment | EC | gene rule | PMID
aconitase (half-reaction A, Citrate hydro-lyase) | Citrate <-> cis-Aconitate + H2O | cytoplasm | 4.2.1.3 | HJ75_RS00385 and HJ75_RS00385 | -
aconitase (half-reaction B, Isocitrate hydro-lyase) | cis-Aconitate + H2O <-> Isocitrate | cytoplasm | 4.2.1.3 | HJ75_RS00385 and HJ75_RS00385 | -
Isocitrate Dehydrogenase (NADP) | Isocitrate + NADP+ -> 2-Oxoglutarate + CO2 + NADPH | cytoplasm | 1.1.1.42 | 1001735.3.2548_10.peg or 1001735.3.2548_10.peg | -
2-oxoglutarate synthase (rev) | CO2 + Reduced ferredoxin + Succinyl-CoA <-> 2-Oxoglutarate + CoA + Oxidized ferredoxin + H+ | cytoplasm | 1.2.7.3 | 1001735.3.608_14.peg or 1001735.3.609_15.peg | -
2-oxoglutarate dehydrogenase | 2-Oxoglutarate + H+ + Thiamine diphosphate -> 3-Carboxy-1-hydroxypropyl-ThPP + CO2 | cytoplasm | 1.2.4.2 | 1001735.3.389_11.peg | -
3-Carboxy-1-hydroxypropyl-ThPP:lipoamide | 3-Carboxy-1-hydroxypropyl-ThPP + lipoamide <-> S-Succinyldihydrolipoamide + Thiamine diphosphate | cytoplasm | 1.2.4.2 | 1001735.3.389_11.peg | -
Isocitrate lyase | Isocitrate -> glyoxylate + Succinate | cytoplasm | 4.1.3.1 | 1001735.3.3034_41.peg | -
succinate dehydrogenase | FAD + Succinate -> FADH2 + Fumarate | cytoplasm | - | HJ75_RS13130 or HJ75_RS13125 or (unknown gene and (HJ75_RS09285 or HJ75_RS13120) and (HJ75_RS13115 or HJ75_RS09280)) | -
fumarate reductase | Fumarate + Menaquinol 8 -> Menaquinone 8 + Succinate | cytoplasm | 1.3.99.1 | 1001735.3.2538_22.peg or 1001735.3.2539_23.peg or 1001735.3.3336_22.peg or 1001735.3.3337_23.peg | -
Malate dehydrogenase (menaquinone 8 as acceptor) | L-malate + Menaquinone 8 -> Menaquinol 8 + Oxaloacetate | cytoplasm | 1.1.5.4 | 1001735.3.1933_40.peg or 1001735.3.5203_40.peg | -
Oxaloacetate synthase, reversible | Citrate + CoA + H+ <-> Acetyl-CoA + H2O + Oxaloacetate | cytoplasm | 2.3.3.1, 2.3.3.3, 4.1.3.7 | 1001735.3.4654.peg or 1001735.3.4666.peg | -
phosphoenolpyruvate carboxykinase | ATP + Oxaloacetate <-> ADP + CO2 + Phosphoenolpyruvate | cytoplasm | 4.1.1.49 | - | -
succinate dehydrogenase (irreversible) (menaquinone8) | Menaquinone 8 + Succinate -> Fumarate + Menaquinol 8 | cytoplasm | - | 1001735.3.2536_29.peg or 1001735.3.2537_33.peg | -
fumarate reductase | 2-Demethylmenaquinol 8 + Fumarate -> 2-Demethylmenaquinone 8 + Succinate | cytoplasm | 1.3.99.1 | 1001735.3.2538_22.peg or 1001735.3.2539_23.peg or 1001735.3.3336_22.peg or 1001735.3.3337_23.peg | -
succinate dehydrogenase (irreversible) | Ubiquinone-8 + Succinate -> Fumarate + Ubiquinol-8 | cytoplasm | 1.3.5.2 | 1001735.3.2536_29.peg or 1001735.3.2537_33.peg | -
fumarate reductase | Fumarate + Ubiquinol-8 -> Ubiquinone-8 + Succinate | cytoplasm | 1.3.99.1 | - | -
succinyl-CoA synthetase (ADP-forming) | ATP + CoA + Succinate <-> ADP + phosphate + Succinyl-CoA | cytoplasm | 6.2.1.5 | 1001735.3.76_21.peg or 1001735.3.77_20.peg | -
succinyl-CoA:enzyme N6-(dihydrolipoyl)lysine S-succinyltransferase, irreversible | dihydrolipoamide + Succinyl-CoA -> S-Succinyldihydrolipoamide + CoA | cytoplasm | - | 1001735.3.389_11.peg | -
Fumarase | Fumarate + H2O <-> L-malate | cytoplasm | 4.2.1.2 | 1001735.3.253_36.peg | -
(S)-Malate:FAD oxidoreductase, irreversible | FAD + L-malate -> FADH2 + Oxaloacetate | cytoplasm | - | HJ75_RS00150 or HJ75_RS16045 | -
Malate dehydrogenase (ubiquinone 8 as acceptor) | L-malate + Ubiquinone-8 -> Oxaloacetate + Ubiquinol-8 | cytoplasm | 1.1.5.4 | 1001735.3.1933_40.peg or 1001735.3.5203_40.peg | -
malic enzyme (NAD) | L-malate + NAD+ -> CO2 + NADH + Pyruvate | cytoplasm | 1.1.1.38 | HJ75_RS23575 | -
succinate dehyrdogenase | FADH2 + Ubiquinone-8 <-> FAD + Ubiquinol-8 | cytoplasm | 1.3.99.1 | ((HJ75_RS13115 or HJ75_RS09280) and (HJ75_RS13120 or HJ75_RS09285)) or HJ75_RS13130 or HJ75_RS13125 | -

Genes: 1001735.3.389_11.peg, HJ75_RS00385, 1001735.3.2538_22.peg, 1001735.3.2539_23.peg, 1001735.3.3336_22.peg, 1001735.3.3337_23.peg, 1001735.3.253_36.peg, 1001735.3.2548_10.peg, 1001735.3.3034_41.peg, HJ75_RS00150, HJ75_RS16045, 1001735.3.1933_40.peg, 1001735.3.5203_40.peg, HJ75_RS23575, 1001735.3.4654.peg, 1001735.3.4666.peg, 1001735.3.608_14.peg, 1001735.3.609_15.peg, HJ75_RS13130, HJ75_RS13125, HJ75_RS09285, HJ75_RS13120, HJ75_RS13115, HJ75_RS09280, 1001735.3.2536_29.peg, 1001735.3.2537_33.peg, 1001735.3.76_21.peg, 1001735.3.77_20.peg

Subsystem: Citric acid cycle